Cardiolipin Biosynthesis CL(20:4(5Z,8Z,11Z,14Z)/18:1(9Z)/22:5(4Z,7Z,10Z,13Z,16Z)/20:4(5Z,8Z,11Z,14Z)) (SMP0095136, PW096157)

Organism: Rattus norvegicus
Category: Metabolic

Description:
Cardiolipin (CL) is an important component of the inner mitochondrial membrane where it constitutes about 20% of the total lipid composition. It is essential for the optimal function of numerous enzymes that are involved in mitochondrial energy metabolism (Wikipedia). Cardiolipin biosynthesis occurs mainly in the mitochondria, but there also exists an alternative synthesis route for CDP-diacylglycerol that takes place in the endoplasmic reticulum. This second route may supplement this pathway. All membrane-localized enzymes are coloured dark green in the image. First, dihydroxyacetone phosphate (or glycerone phosphate) from glycolysis is used by the cytosolic enzyme glycerol-3-phosphate dehydrogenase [NAD(+)] to synthesize sn-glycerol 3-phosphate. Second, the mitochondrial outer membrane enzyme glycerol-3-phosphate acyltransferase esterifies an acyl-group to the sn-1 position of sn-glycerol 3-phosphate to form 1-acyl-sn-glycerol 3-phosphate (lysophosphatidic acid or LPA). Third, the enzyme 1-acyl-sn-glycerol-3-phosphate acyltransferase converts LPA into phosphatidic acid (PA or 1,2-diacyl-sn-glycerol 3-phosphate) by esterifying an acyl-group to the sn-2 position of the glycerol backbone. PA is then transferred to the inner mitochondrial membrane to continue cardiolipin synthesis. Fourth, magnesium-dependent phosphatidate cytidylyltransferase catalyzes the conversion of PA into CDP-diacylglycerol. Fifth, CDP-diacylglycerol--glycerol-3-phosphate 3-phosphatidyltransferase synthesizes phosphatidylglycerophosphate (PGP). Sixth, phosphatidylglycerophosphatase and protein-tyrosine phosphatase dephosphorylates PGP to form phosphatidylglycerol (PG). Last, cardiolipin synthase catalyzes the synthesis of cardiolipin by transferring a phosphatidyl group from a second CDP-diacylglycerol to PG. It requires a divalent metal cation cofactor.

Proteins:
Phosphatidate cytidylyltransferase (Cds2, G3V8W2); Phosphatidylglycerophosphatase and protein-tyrosine phosphatase 1 (Ptpmt1, G3V7B6); CDP-diacylglycerol--glycerol-3-phosphate 3-phosphatidyltransferase (Pgs1, D4A5W8); Cardiolipin synthase (CMP-forming) (Crls1, Q5U2V5); Glycerol-3-phosphate dehydrogenase [NAD(+)] (Gpd1l, D3ZAP9); Glycerol-3-phosphate acyltransferase 2, mitochondrial (Gpat2, D3ZI76); 1-acylglycerol-3-phosphate O-acyltransferase 1

Metabolites:
Arachidonyl-CoA; CDP-DG(20:4(5Z,8Z,11Z,14Z)/18:1(9Z)); CDP-DG(22:5(4Z,7Z,10Z,13Z,16Z)/20:4(5Z,8Z,11Z,14Z)); CL(20:4(5Z,8Z,11Z,14Z)/18:1(9Z)/22:5(4Z,7Z,10Z,13Z,16Z)/20:4(5Z,8Z,11Z,14Z)); Coenzyme A; Cytidine monophosphate; Cytidine triphosphate; Dihydroxyacetone phosphate; Glycerol 3-phosphate; Hydrogen Ion; LPA(20:4(5Z,8Z,11Z,14Z)/0:0); NAD; NADH; Oleoyl-CoA; PA(20:4(5Z,8Z,11Z,14Z)/18:1(9Z)); PG(20:4(5Z,8Z,11Z,14Z)/18:1(9Z)); PGP(20:4(5Z,8Z,11Z,14Z)/18:1(9Z)); Phosphate; Pyrophosphate; Water

Steps:
1. NADH + Dihydroxyacetone phosphate + Hydrogen Ion => NAD + Glycerol 3-phosphate; catalysed by Glycerol-3-phosphate dehydrogenase [NAD(+)], cytoplasmic (Gpd1l)
2. Arachidonyl-CoA + Glycerol 3-phosphate => Coenzyme A + LPA(20:4(5Z,8Z,11Z,14Z)/0:0); catalysed by Glycerol-3-phosphate acyltransferase 2, mitochondrial (Gpat2)
3. LPA(20:4(5Z,8Z,11Z,14Z)/0:0) + Oleoyl-CoA => Coenzyme A + PA(20:4(5Z,8Z,11Z,14Z)/18:1(9Z)); catalysed by 1-acylglycerol-3-phosphate O-acyltransferase 1
4. Transport: PA(20:4(5Z,8Z,11Z,14Z)/18:1(9Z)) [Mitochondrial Outer Membrane] => PA(20:4(5Z,8Z,11Z,14Z)/18:1(9Z)) [Mitochondrial Inner Membrane]
5. PA(20:4(5Z,8Z,11Z,14Z)/18:1(9Z)) + Cytidine triphosphate => CDP-DG(20:4(5Z,8Z,11Z,14Z)/18:1(9Z)) + Pyrophosphate; catalysed by Phosphatidate cytidylyltransferase (Cds2); EC 2.7.7.41
6. CDP-DG(20:4(5Z,8Z,11Z,14Z)/18:1(9Z)) + Glycerol 3-phosphate => Cytidine monophosphate + PGP(20:4(5Z,8Z,11Z,14Z)/18:1(9Z)); catalysed by CDP-diacylglycerol--glycerol-3-phosphate 3-phosphatidyltransferase (Pgs1); EC 2.7.8.5
7. Water + PGP(20:4(5Z,8Z,11Z,14Z)/18:1(9Z)) => Phosphate + PG(20:4(5Z,8Z,11Z,14Z)/18:1(9Z)); catalysed by Phosphatidylglycerophosphatase and protein-tyrosine phosphatase 1 (Ptpmt1)
8. CDP-DG(22:5(4Z,7Z,10Z,13Z,16Z)/20:4(5Z,8Z,11Z,14Z)) + PG(20:4(5Z,8Z,11Z,14Z)/18:1(9Z)) => Cytidine monophosphate + CL(20:4(5Z,8Z,11Z,14Z)/18:1(9Z)/22:5(4Z,7Z,10Z,13Z,16Z)/20:4(5Z,8Z,11Z,14Z)); catalysed by Cardiolipin synthase (CMP-forming) (Crls1)

Linked pathways:
Glycolysis via Dihydroxyacetone phosphate